Fatty acid elongation in Thioploca ingrica
Subsystem of KBase model GCF_000828835.1, a genome-scale metabolic model of Thioploca ingrica. It holds 6 reactions and 3 genes.
The model file names no subsystems; reactions are grouped by the subsystem or pathway that their identifiers have in BiGG, VMH, KEGG or MetaCyc, so a group may be only a fragment of its pathway.

- Acetyl-CoA + Hexanoyl-CoA <-> CoA + 3-Oxooctanoyl-CoA in the cytosol. Hexanoyl-CoA:acetyl-CoA C-acyltransferase (EC 2.3.1.16), encoded by THII_RS11775 and THII_RS15645 and THII_RS04170.
- Acetyl-CoA + Octanoyl-CoA <-> CoA + 3-Oxodecanoyl-CoA in the cytosol. Octanoyl-CoA:acetyl-CoA C-acyltransferase (EC 2.3.1.16), encoded by THII_RS11775 and THII_RS15645 and THII_RS04170.
- Acetyl-CoA + Myristoyl-CoA <-> CoA + 3-Oxopalmitoyl-CoA in the cytosol. myristoyl-CoA:acetylCoA C-myristoyltransferase (EC 2.3.1.155, 2.3.1.16), encoded by THII_RS11775 and THII_RS15645 and THII_RS04170.
- Acetyl-CoA + Decanoyl-CoA <-> CoA + 3-Oxododecanoyl-CoA in the cytosol. Decanoyl-CoA:acetyl-CoA C-acyltransferase (EC 2.3.1.16), encoded by THII_RS11775 and THII_RS15645 and THII_RS04170.
- Acetyl-CoA + Butyryl-CoA <-> CoA + 3-Oxohexanoyl-CoA in the cytosol. butanoyl-CoA:acetyl-CoA C-butanoyltransferase (EC 2.3.1.16, 2.3.1.9), encoded by (THII_RS11775 and THII_RS15645 and THII_RS04170) or (THII_RS11775 and THII_RS15645 and THII_RS04170).
- Acetyl-CoA + Lauroyl-CoA <-> CoA + 3-Oxotetradecanoyl-CoA in the cytosol. Lauroyl-CoA:acetyl-CoA C-acyltransferase (EC 2.3.1.16), encoded by THII_RS11775 and THII_RS15645 and THII_RS04170.

Genes: THII_RS11775, THII_RS15645, THII_RS04170